model_modified (SysBioChalmers/EnzymeConstrained_humanModels): Inositol phosphate metabolism
Organism: Homo sapiens
86 reactions and 86 genes.

1. HMR_7654, EC 2.7.4.21
   5-pp-inspP5 + H2O => H+ + myo-inositol-hexakisphosphate + Pi  (nucleus)
   Genes: IP6K2 or PPIP5K2 or PPIP5K1 or IP6K1

2. HMR_8800, EC 2.7.1.151
   1D-myo-inositol-1,3,4,6-tetrakisphosphate + ATP => 1D-myo-inositol-1,3,4,5,6-pentakisphosphate + ADP + H+  (nucleus)
   Genes: IPMK

3. HMR_8836, EC 2.7.4.21
   1D-myo-inositol-bisdiphosphate-tetrakisphosphate + 2 H2O => 1D-myo-inositol-1,3,4,5,6-pentakisphosphate + Pi + PPi  (nucleus)
   Genes: IP6K2 or PPIP5K2 or PPIP5K1 or IP6K1

4. Diphosphoinositol-1, 3, 4, 6-Tetrakisphosphate Diphosphohydrolase, Nucleus (PMI1346PHn)
   1D-myo-inositol-bisdiphosphate-tetrakisphosphate + H2O => 1D-myo-inositol-1,3,4,5,6-pentakisphosphate + H+ + Pi  (nucleus)
   Genes: IP6K2 or IP6K1
   Evidence: PMID 11502751

5. HMR_0663, EC 3.1.4.11
   H2O + PI pool => 1,2-diacylglycerol-LD-PI pool + inositol-1-phosphate  (cytosol)
   Genes: PLCB4 or PLCH1 or PLCD4 or PLCG1 or PLCE1 or PLCB3 or PLCL2 or PLCD3 or ENSG00000182621 or PLCD1 or PLCXD2
   Evidence: PMID 11509606, 7356635

6. HMR_4308, EC 5.5.1.4
   inositol-1-phosphate => glucose-6-phosphate  (cytosol)
   Genes: ISYNA1
   Evidence: PMID 12941308

7. HMR_6572, EC 5.5.1.4
   glucose-6-phosphate => 1D-myo-inositol-3-phosphate  (cytosol)
   Genes: ISYNA1

8. HMR_6571, EC 3.1.3.25
   1D-myo-inositol-3-phosphate + H2O => inositol + Pi  (cytosol)
   Genes: BPNT2 or IMPA1 or IMPA2

9. HMR_6540, EC 3.1.3.25
   H2O + inositol-1-phosphate => inositol + Pi  (cytosol)
   Genes: BPNT2 or IMPA1 or IMPA2
   Evidence: PMID 1319157, 2829849, 2906139, 2999094

10. HMR_6542, EC 2.7.1.137
   ATP + PI pool => 1-phosphatidyl-1D-myo-inositol-3-phosphate + ADP + H+  (cytosol)
   Genes: PIK3C3

11. HMR_6543, EC 3.1.3.64
   1-phosphatidyl-1D-myo-inositol-3-phosphate + H2O => PI pool + Pi  (cytosol)
   Genes: MTMR12 or MTM1
   Evidence: PMID 7556092

12. HMR_6546, EC 2.7.1.67
   ATP + PI pool => 1-phosphatidyl-1D-myo-inositol-4-phosphate + ADP + H+  (cytosol)
   Genes: PI4K2B or PI4KB or PI4K2A or PI4KA or ENSG00000281028
   Evidence: PMID 7556092

13. HMR_6547, EC 3.1.3.-
   1-phosphatidyl-1D-myo-inositol-4-phosphate + H2O => PI pool + Pi  (cytosol)
   Genes: PHPT1 or MTMR1 or MTMR2 or MTMR8 or TNS2 or NT5DC3 or FIG4 or NT5C or SGPP1 or CTDSPL2 or MTMR6 or DUSP11 or PTPDC1 or SGPP2 or MTMR14 or INPPL1 or PMPCA or INPP5F or PLPP6 or SACM1L or MDP1
   Evidence: PMID 7556092

14. HMR_6579, EC 2.7.1.68
   ATP + PI pool => 1-phosphatidyl-1D-myo-inositol-5-phosphate + ADP  (cytosol)
   Genes: PIP5K1B or PIP5K1A or PIP5K1C
   Evidence: PMID 9211928, 10231032, 11493657, 10358929

15. HMR_6554, EC 2.7.1.149
   1-phosphatidyl-1D-myo-inositol-5-phosphate + ATP => ADP + phosphatidylinositol-4,5-bisphosphate  (cytosol)
   Genes: PIP4K2A or PIP4K2C or PIP4K2B
   Evidence: PMID 9356448, 7567999, 11756679, 9295334, 7556092

16. HMR_6552, EC 3.1.3.36
   H2O + phosphatidylinositol-4,5-bisphosphate => 1-phosphatidyl-1D-myo-inositol-4-phosphate + Pi  (cytosol)
   Genes: SYNJ2 or OCRL or INPP5E or SYNJ1 or INPP5B

17. HMR_6548, EC 2.7.1.154
   1-phosphatidyl-1D-myo-inositol-4-phosphate + ATP => 1-phosphatidyl-1D-myo-inositol-3,4-bisphosphate + ADP + H+  (cytosol)
   Genes: PIK3C2A and PIK3C2B

18. 1-Phosphatidyl-1D-Myo-Inositol-3, 4-Bisphosphate 4-Phosphohydrolase (HMR_6549), EC 3.1.3.66
   1-phosphatidyl-1D-myo-inositol-3,4-bisphosphate + H2O => 1-phosphatidyl-1D-myo-inositol-3-phosphate + Pi  (cytosol)
   Genes: INPP4A or INPP4B

19. HMR_6544, EC 2.7.1.150
   1-phosphatidyl-1D-myo-inositol-3-phosphate + ATP => 1-phosphatidyl-myo-inositol-3,5-bisphosphate + ADP  (cytosol)
   Genes: PIKFYVE
   Evidence: PMID 9211928, 10231032, 11493657, 10358929

20. HMR 6545 (HMR_6545), EC 3.1.3.-
   1-phosphatidyl-myo-inositol-3,5-bisphosphate + H2O => 1-phosphatidyl-1D-myo-inositol-3-phosphate + Pi  (cytosol)
   Genes: PHPT1 or MTMR1 or MTMR2 or MTMR8 or TNS2 or NT5DC3 or FIG4 or NT5C or SGPP1 or CTDSPL2 or MTMR6 or DUSP11 or PTPDC1 or SGPP2 or MTMR14 or INPPL1 or PMPCA or INPP5F or PLPP6 or SACM1L or MDP1

21. HMR_8813, EC 2.7.1.68
   1-phosphatidyl-1D-myo-inositol-3-phosphate + ATP => 1-phosphatidyl-1D-myo-inositol-3,4-bisphosphate + ADP + H+  (cytosol)
   Genes: PIP5K1B or PIP5K1A or PIP5K1C

22. Phosphatidylinositol-3, 4, 5-Trisphosphate 3-Phosphatase (HMR_6550), EC 3.1.3.67
   1-phosphatidyl-1D-myo-inositol-3,4-bisphosphate + H2O => 1-phosphatidyl-1D-myo-inositol-4-phosphate + Pi  (cytosol)
   Genes: PTEN

23. HMR_6551, EC 2.7.1.68
   1-phosphatidyl-1D-myo-inositol-4-phosphate + ATP => ADP + H+ + phosphatidylinositol-4,5-bisphosphate  (cytosol)
   Genes: PIP5K1B or PIP5K1A or PIP5K1C

24. HMR_6553, EC 3.1.3.78
   H2O + phosphatidylinositol-4,5-bisphosphate => 1-phosphatidyl-1D-myo-inositol-5-phosphate + Pi  (cytosol)
   Genes: PIP4P2 or PIP4P1

25. Phosphatidylinositol-3, 4, 5-Trisphosphate 3-Phosphatase (HMR_6583), EC 3.1.3.67
   1-phosphatidyl-1D-myo-inositol-5-phosphate + H2O => PI pool + Pi  (cytosol)
   Genes: PTEN
   Evidence: PMID 7556092, 9367831

26. HMR_8832, EC 3.1.4.11
   H2O + PI pool => 1,2-diacylglycerol-LD-TAG pool + H+ + inositol-1-phosphate  (cytosol)
   Genes: PLCB4 or PLCH1 or PLCD4 or PLCG1 or PLCE1 or PLCB3 or PLCL2 or PLCD3 or ENSG00000182621 or PLCD1 or PLCXD2

27. HMR_6587, EC 2.7.1.137
   1-phosphatidyl-1D-myo-inositol-5-phosphate + ATP => 1-phosphatidyl-myo-inositol-3,5-bisphosphate + ADP + H+  (cytosol)
   Genes: PIK3C3
   Evidence: PMID 9211928, 9043658, 11493657, 10358929

28. HMR_8824, EC 2.7.1.137
   1-phosphatidyl-1D-myo-inositol-5-phosphate + ATP => ADP + H+ + phosphatidylinositol-3,5-bisphosphate  (cytosol)
   Genes: PIK3C3

29. HMR_6591, EC 3.1.3.-
   H2O + phosphatidylinositol-3,5-bisphosphate => 1-phosphatidyl-1D-myo-inositol-5-phosphate + Pi  (cytosol)
   Genes: PHPT1 or MTMR1 or MTMR2 or MTMR8 or TNS2 or NT5DC3 or FIG4 or NT5C or SGPP1 or CTDSPL2 or MTMR6 or DUSP11 or PTPDC1 or SGPP2 or MTMR14 or INPPL1 or PMPCA or INPP5F or PLPP6 or SACM1L or MDP1
   Evidence: PMID 7556092

30. 1-Phosphatidylinositol-4-Phosphate 5-Kinase (HMR_6595), EC 2.7.1.68
   ATP + phosphatidylinositol-3,5-bisphosphate => ADP + H+ + phosphatidylinositol-3,4,5-trisphosphate  (cytosol)
   Genes: PIP5K1B or PIP5K1A or PIP5K1C
   Evidence: PMID 9211928, 10231032, 11493657, 10358929

31. HMR_6556, EC 3.1.3.67
   H2O + phosphatidylinositol-3,4,5-trisphosphate => phosphatidylinositol-4,5-bisphosphate + Pi  (cytosol)
   Genes: PTEN

32. HMR_6555, EC 2.7.1.153
   ATP + phosphatidylinositol-4,5-bisphosphate => ADP + H+ + phosphatidylinositol-3,4,5-trisphosphate  (cytosol)
   Genes: (PIK3CA and PIK3R1) or PIK3CB or PIK3R2 or PIK3R3 or PIK3R6

33. HMR_6557, EC 3.1.3.-
   H2O + phosphatidylinositol-3,4,5-trisphosphate => 1-phosphatidyl-1D-myo-inositol-3,4-bisphosphate + Pi  (cytosol)
   Genes: PHPT1 or MTMR1 or MTMR2 or MTMR8 or TNS2 or NT5DC3 or FIG4 or NT5C or SGPP1 or CTDSPL2 or MTMR6 or DUSP11 or PTPDC1 or SGPP2 or MTMR14 or INPPL1 or PMPCA or INPP5F or PLPP6 or SACM1L or MDP1
   Evidence: PMID 7556092

34. HMR_6592, EC 2.7.1.68
   1-phosphatidyl-1D-myo-inositol-3,4-bisphosphate + ATP => ADP + H+ + phosphatidylinositol-3,4,5-trisphosphate  (cytosol)
   Genes: PIP5K1B or PIP5K1A or PIP5K1C
   Evidence: PMID 9211928, 10231032, 11493657, 10358929

35. Phosphatidylinositol-3, 4, 5-Trisphosphate 3-Phosphatase (HMR_6558), EC 3.1.3.67
   H2O + phosphatidylinositol-3,4,5-trisphosphate => phosphatidylinositol-3,5-bisphosphate + Pi  (cytosol)
   Genes: PTEN
   Evidence: PMID 7556092

36. HMR_6559, EC 3.1.4.11
   H2O + phosphatidylinositol-4,5-bisphosphate => 1,2-diacylglycerol-LD-TAG pool + D-myo-inositol-1,4,5-trisphosphate + H+  (cytosol)
   Genes: PLCB4 or PLCH1 or PLCD4 or PLCG1 or PLCE1 or PLCB3 or PLCL2 or PLCD3 or ENSG00000182621 or PLCD1 or PLCXD2

37. HMR_6560, EC 3.1.3.56
   D-myo-inositol-1,4,5-trisphosphate + H2O => 1D-myo-inositol-1,4-bisphosphate + Pi  (cytosol)
   Genes: INPP5A or INPP5K

38. HMR_6561, EC 3.1.3.57
   1D-myo-inositol-1,4-bisphosphate + H2O => 1D-myo-inositol-4-phosphate + Pi  (cytosol)
   Genes: INPP1

39. HMR_6562, EC 3.1.3.25
   1D-myo-inositol-4-phosphate + H2O => inositol + Pi  (cytosol)
   Genes: BPNT2 or IMPA1 or IMPA2

40. HMR_6563, EC 2.7.1.127
   ATP + D-myo-inositol-1,4,5-trisphosphate => 1D-myo-inositol-1,3,4,5-tetrakisphosphate + ADP + H+  (cytosol)
   Genes: ITPKC or ITPKA or ITPKB

41. HMR_6564, EC 3.1.3.62
   1D-myo-inositol-1,3,4,5-tetrakisphosphate + H2O => D-myo-inositol-1,4,5-trisphosphate + Pi  (cytosol)
   Genes: MINPP1

42. HMR_6573, EC 2.7.1.151
   ATP + D-myo-inositol-1,4,5-trisphosphate => 1D-myo-inositol-1,4,5,6-tetrakisphosphate + ADP + H+  (cytosol)
   Genes: IPMK

43. HMR_6574, EC 2.7.1.151
   1D-myo-inositol-1,4,5,6-tetrakisphosphate + ATP => 1D-myo-inositol-1,3,4,5,6-pentakisphosphate + ADP + H+  (cytosol)
   Genes: IPMK

44. HMR_6575, EC 2.7.1.134
   1D-myo-inositol-1,3,4,5,6-pentakisphosphate + ADP + H+ <=> 1D-myo-inositol-3,4,5,6-tetrakisphosphate + ATP  (cytosol)
   Genes: ITPK1

45. HMR_6576, EC 2.7.1.158
   1D-myo-inositol-1,3,4,5,6-pentakisphosphate + ATP => ADP + H+ + myo-inositol-hexakisphosphate  (cytosol)
   Genes: IPPK

46. HMR_7652, EC 2.7.4.21
   ATP + myo-inositol-hexakisphosphate => 5-pp-inspP5 + ADP  (cytosol)
   Genes: IP6K2 or PPIP5K2 or PPIP5K1 or IP6K1

47. HMR_7655, EC 3.6.1.52
   5-pp-inspP5 + H2O => H+ + myo-inositol-hexakisphosphate + Pi  (cytosol)
   Genes: NUDT4 or NUDT3

48. HMR_7656, EC 2.7.4.24
   5-pp-inspP5 + ATP => 1D-myo-inositol-bisdiphosphate-tetrakisphosphate + ADP  (cytosol)
   Genes: PPIP5K2 or PPIP5K1

49. HMR_8835, EC 2.7.4.21
   1D-myo-inositol-bisdiphosphate-tetrakisphosphate + 2 H2O => 1D-myo-inositol-1,3,4,5,6-pentakisphosphate + Pi + PPi  (cytosol)
   Genes: IP6K2 or PPIP5K2 or PPIP5K1 or IP6K1

50. Diphosphoinositol-1, 3, 4, 6-Tetrakisphosphate Diphosphohydrolase (PMI1346PH), EC 3.1.4.3
   1D-myo-inositol-bisdiphosphate-tetrakisphosphate + H2O => 1D-myo-inositol-1,3,4,5,6-pentakisphosphate + H+ + Pi  (cytosol)
   Genes: IP6K1
   Evidence: PMID 11502751

51. HMR_6565, EC 3.1.3.56, 3.1.3.86
   1D-myo-inositol-1,3,4,5-tetrakisphosphate + H2O => 1D-myo-inositol-1,3,4-trisphosphate + Pi  (cytosol)
   Genes: INPP5A or INPP5K or INPP5D

52. HMR_6566, EC 2.7.1.159
   1D-myo-inositol-1,3,4-trisphosphate + ATP => 1D-myo-inositol-1,3,4,5-tetrakisphosphate + ADP + H+  (cytosol)
   Genes: ITPK1

53. HMR_6567, EC 2.7.1.159
   1D-myo-inositol-1,3,4-trisphosphate + ATP => 1D-myo-inositol-1,3,4,6-tetrakisphosphate + ADP + H+  (cytosol)
   Genes: ITPK1

54. HMR_6568, EC 2.7.1.140
   1D-myo-inositol-1,3,4,6-tetrakisphosphate + ATP => 1D-myo-inositol-1,3,4,5,6-pentakisphosphate + ADP + H+  (cytosol)
   Genes: IPMK

55. HMR_6569, EC 3.1.3.57
   1D-myo-inositol-1,3,4-trisphosphate + H2O => 1D-myo-inositol-3,4-bisphosphate + Pi  (cytosol)
   Genes: INPP1

56. HMR_6570, EC 3.1.3.66
   1D-myo-inositol-3,4-bisphosphate + H2O => 1D-myo-inositol-3-phosphate + Pi  (cytosol)
   Genes: INPP4A or INPP4B

57. HMR_8801
   1D-myo-inositol-1,3,4-trisphosphate + H2O => inositol-1,3-bisphosphate + Pi  (cytosol)

58. HMR_8802
   H2O + inositol-1,3-bisphosphate => inositol-1-phosphate + Pi  (cytosol)
   Genes: MTM1

59. HMR_8822, EC 3.1.4.11
   1-phosphatidyl-1D-myo-inositol-4-phosphate + H2O => 1,2-diacylglycerol-LD-TAG pool + 1D-myo-inositol-1,4-bisphosphate + H+  (cytosol)
   Genes: PLCB4 or PLCH1 or PLCD4 or PLCG1 or PLCE1 or PLCB3 or PLCL2 or PLCD3 or ENSG00000182621 or PLCD1 or PLCXD2

60. HMR_8815, EC 2.7.1.68
   1-phosphatidyl-1D-myo-inositol-3-phosphate + ATP => ADP + H+ + phosphatidylinositol-3,5-bisphosphate  (cytosol)
   Genes: PIP5K1B or PIP5K1A or PIP5K1C

61. 1-Phosphatidylinositol-4-Phosphate 5-Kinase (HMR_6580), EC 2.7.1.68
   ATP + PI pool => 1-phosphatidyl-1D-myo-inositol-5-phosphate + ADP  (Golgi apparatus)
   Genes: PIP5K1B or PIP5K1A or PIP5K1C
   Evidence: PMID 9211928, 10231032, 11493657, 10358929

62. Phosphatidylinositol-3, 4, 5-Trisphosphate 3-Phosphatase (HMR_6584), EC 3.1.3.67
   1-phosphatidyl-1D-myo-inositol-5-phosphate + H2O => PI pool + Pi  (Golgi apparatus)
   Genes: PTEN
   Evidence: PMID 7556092, 9367831

63. HMR_6581, EC 2.7.1.68
   ATP + PI pool => 1-phosphatidyl-1D-myo-inositol-5-phosphate + ADP  (endoplasmic reticulum)
   Genes: PIP5K1B or PIP5K1A or PIP5K1C
   Evidence: PMID 9211928, 10231032, 11493657, 10358929

64. HMR_6585, EC 3.1.3.67
   1-phosphatidyl-1D-myo-inositol-5-phosphate + H2O => PI pool + Pi  (endoplasmic reticulum)
   Genes: PTEN
   Evidence: PMID 7556092, 9367831

65. HMR_8799, EC 2.7.1.151
   1D-myo-inositol-1,3,4,5-tetrakisphosphate + ATP => 1D-myo-inositol-1,3,4,5,6-pentakisphosphate + ADP + H+  (nucleus)
   Genes: IPMK

66. HMR_8803, EC 2.7.1.151
   1D-myo-inositol-1,4,5,6-tetrakisphosphate + ATP => 1D-myo-inositol-1,3,4,5,6-pentakisphosphate + ADP + H+  (nucleus)
   Genes: IPMK

67. HMR_8804, EC 2.7.1.151
   ATP + D-myo-inositol-1,4,5-trisphosphate => 1D-myo-inositol-1,4,5,6-tetrakisphosphate + ADP + H+  (nucleus)
   Genes: IPMK

68. HMR_8805, EC 2.7.1.151
   ATP + D-myo-inositol-1,4,5-trisphosphate => 1D-myo-inositol-1,3,4,5-tetrakisphosphate + ADP + H+  (nucleus)
   Genes: IPMK

69. HMR_8807, EC 3.1.3.67
   H2O + phosphatidylinositol-3,4,5-trisphosphate => phosphatidylinositol-4,5-bisphosphate + Pi  (nucleus)
   Genes: PTEN

70. HMR_8816
   ATP + phosphatidylinositol-4,5-bisphosphate => ADP + H+ + phosphatidylinositol-3,4,5-trisphosphate  (nucleus)
   Genes: PIK3CB or PIK3CA

71. HMR_8808
   H2O + phosphatidylinositol-3,4,5-trisphosphate => 1-phosphatidyl-1D-myo-inositol-3,4-bisphosphate + Pi  (nucleus)
   Genes: INPPL1 or INPP5D

72. HMR_8809
   1-phosphatidyl-1D-myo-inositol-3,4-bisphosphate + H2O => 1-phosphatidyl-1D-myo-inositol-4-phosphate + Pi  (nucleus)
   Genes: MTM1

73. HMR_8819
   1-phosphatidyl-1D-myo-inositol-4-phosphate + ATP => 1-phosphatidyl-1D-myo-inositol-3,4-bisphosphate + ADP + H+  (nucleus)
   Genes: PIK3C2A and PIK3C2B

74. HMR_8810
   1-phosphatidyl-1D-myo-inositol-3,4-bisphosphate + H2O => 1-phosphatidyl-1D-myo-inositol-3-phosphate + Pi  (nucleus)
   Genes: INPP4A or INPP4B

75. HMR_8812
   1-phosphatidyl-1D-myo-inositol-3-phosphate + H2O => PI pool + Pi  (nucleus)
   Genes: MTM1

76. HMR_8829
   ATP + PI pool => 1-phosphatidyl-1D-myo-inositol-3-phosphate + ADP + H+  (nucleus)
   Genes: PIK3C3

77. HMR_8814
   1-phosphatidyl-1D-myo-inositol-3-phosphate + ATP => 1-phosphatidyl-1D-myo-inositol-3,4-bisphosphate + ADP + H+  (nucleus)
   Genes: PIP5K1B or PIP5K1A or PIP5K1C

78. HMR_8811
   1-phosphatidyl-1D-myo-inositol-3,4-bisphosphate + ATP => ADP + H+ + phosphatidylinositol-3,4,5-trisphosphate  (nucleus)
   Genes: PIP5K1B or PIP5K1A or PIP5K1C

79. HMR_8830
   ATP + PI pool => 1-phosphatidyl-1D-myo-inositol-4-phosphate + ADP + H+  (nucleus)
   Genes: PI4K2B or PI4KB or PI4K2A or PI4KA or ENSG00000281028

80. HMR_8821
   1-phosphatidyl-1D-myo-inositol-4-phosphate + ATP => ADP + H+ + phosphatidylinositol-4,5-bisphosphate  (nucleus)
   Genes: PIP5K1B or PIP5K1A or PIP5K1C

81. HMR_8817
   H2O + phosphatidylinositol-4,5-bisphosphate => 1-phosphatidyl-1D-myo-inositol-4-phosphate + Pi  (nucleus)
   Genes: SYNJ2 or OCRL or INPP5E or SYNJ1 or INPP5B

82. HMR_8823, EC 3.1.4.11
   1-phosphatidyl-1D-myo-inositol-4-phosphate + H2O => 1,2-diacylglycerol-LD-TAG pool + 1D-myo-inositol-1,4-bisphosphate + H+  (nucleus)
   Genes: ENSG00000182621

83. HMR_8818, EC 3.1.4.11
   H2O + phosphatidylinositol-4,5-bisphosphate => 1,2-diacylglycerol-LD-TAG pool + D-myo-inositol-1,4,5-trisphosphate + H+  (nucleus)
   Genes: PLCB4 or PLCD4 or PLCG1 or PLCE1 or PLCB3 or PLCD3 or ENSG00000182621 or PLCD1

84. HMR_8831
   ATP + PI pool => 1-phosphatidyl-1D-myo-inositol-5-phosphate + ADP  (nucleus)
   Genes: PIP5K1B or PIP5K1A or PIP5K1C

85. HMR_8826
   1-phosphatidyl-1D-myo-inositol-5-phosphate + ATP => ADP + phosphatidylinositol-4,5-bisphosphate  (nucleus)
   Genes: PIP4K2A or PIP4K2C or PIP4K2B

86. HMR_8833, EC 3.1.4.11
   H2O + PI pool => 1,2-diacylglycerol-LD-TAG pool + H+ + inositol-1-phosphate  (nucleus)
   Genes: ENSG00000182621